Valine, leucine, and isoleucine metabolism in Enterococcus faecium E2966
Subsystem of AGORA2 Enterococcus faecium E2966, a genome-scale metabolic model of Enterococcus faecium E2966, version 2.01. It holds 7 reactions and 4 genes.

reaction | equation | compartment | EC | gene rule | PMID
pyruvatethiamin diphosphate acetaldehydetransferase | H+ + Pyruvate + Thiamine diphosphate -> CO2 + Hydroxy ethyl Thiamin diphosphate | cytosol | 2.2.1.6 | OKM_RS14150 or (OKM_RS11855 and OKM_RS11850) | -
Isoleucine Transaminase | 2-Oxoglutarate + L-isoleucine <-> 3-methyl-2-oxopentanoate + L-glutamate | cytosol | 2.6.1.42 | 1138923.3.1406_18.peg | -
2-oxoisovalerate dehydrogenase (acylating; 3-methyl-2-oxopentanoate) | 3-methyl-2-oxopentanoate + CoA + NAD+ -> 2-methylbutanoyl-CoA(4-) + CO2 + NADH | cytosol | 1.2.1.25 | - | -
Leucine Transaminase | 2-Oxoglutarate + L-leucine <-> 4-methyl-2-oxopentanoate + L-glutamate | cytosol | 2.6.1.42, 2.6.1.6, 2.6.1.67 | 1138923.3.1406_18.peg | -
2-oxoisovalerate dehydrogenase (acylating; 4-methyl-2-oxopentaoate) | 4-methyl-2-oxopentanoate + CoA + NAD+ <-> CO2 + Isovaleryl-CoA + NADH | cytosol | 1.2.1.25 | - | -
Valine Transaminase | 2-Oxoglutarate + L-valine <-> 3-methyl-2-oxobutanoate + L-glutamate | cytosol | 2.6.1.42, 2.6.1.6 | 1138923.3.1406_18.peg | -
Lipoamide synthase | S-Acetyldihydrolipoamide + Thiamine diphosphate -> Hydroxy ethyl Thiamin diphosphate + lipoamide | cytosol | 1.2.4.1 | OKM_RS11855 and OKM_RS11850 | -